yeast (jcapels/SLIMErpy): Reactions with no subsystem (part 4 of 11)
Organism: an organism or community that the file does not name
2253 reactions.

reaction | equation | compartment | EC | gene rule | PMID
leukotriene A4 hydrolase | H2O + leukotriene A4 <-> (5S,6S)-di-HETE | cytosol | - | - | -
leukotriene A4 hydrolase | H2O + leukotriene A4 <-> (5S,6S)-di-HETE | nucleus | - | - | -
leukotriene A4 hydrolase | H2O + leukotriene A4 <-> Delta(6)-trans,Delta(8)-cis-leukotriene B4 | cytosol | - | - | -
leukotriene A4 hydrolase | H2O + leukotriene A4 <-> Delta(6)-trans,Delta(8)-cis-leukotriene B4 | nucleus | - | - | -
leukotriene A4 hydrolase | H2O + leukotriene A4 <-> leukotriene B4 | cytosol | - | - | -
leukotriene A4 hydrolase | H2O + leukotriene A4 <-> leukotriene B4 | nucleus | - | - | -
lysyl-tRNA synthetase | ATP + L-lysine + tRNA(Lys), mitchondrial -> AMP + diphosphate + Lys-tRNA(Lys) | mitochondrion | - | - | -
mannose-1-phosphate guanylyltransferase | D-mannose 1-phosphate + GTP + H+ -> diphosphate + GDP-alpha-D-mannose | cytosol | - | - | -
beta-1,4 mannosyltransferase | GDP-alpha-D-mannose + N,N'-diacetylchitobiosyldiphosphodolichol -> beta-D-mannosyldiacetylchitobiosyldiphosphodolichol + GDP | cytosol | - | - | -
methionyl-tRNA synthetase | ATP + L-methionine + tRNA(Met), mitchondrial -> AMP + diphosphate + Met-tRNA(Met) | mitochondrion | - | - | -
MIPC synthase | GDP-alpha-D-mannose [Golgi] + inositol-P-ceramide A (C24) [Golgi] -> GDP [Golgi] + mannosylinositol phosphorylceramide A (C24) [Golgi] | Golgi apparatus | - | - | -
isa MIPC | mannosylinositol phosphorylceramide A (C24) [Golgi] -> 0.964286 mannosylinositol phosphorylceramide [Golgi] | Golgi apparatus | - | - | -
isa complex sphingolipid | mannosylinositol phosphorylceramide [Golgi] -> 0.903226 complex sphingolipid [Golgi] | Golgi apparatus | - | - | -
MIPC synthase | GDP-alpha-D-mannose [Golgi] + inositol-P-ceramide A (C26) [Golgi] -> GDP [Golgi] + mannosylinositol phosphorylceramide A (C26) [Golgi] | Golgi apparatus | - | - | -
isa MIPC | mannosylinositol phosphorylceramide A (C26) [Golgi] -> mannosylinositol phosphorylceramide [Golgi] | Golgi apparatus | - | - | -
MIPC synthase | GDP-alpha-D-mannose [Golgi] + inositol-P-ceramide B' (C24) [Golgi] -> GDP [Golgi] + mannosylinositol phosphorylceramide B' (C24) [Golgi] | Golgi apparatus | - | - | -
isa MIPC | mannosylinositol phosphorylceramide B' (C24) [Golgi] -> 0.964286 mannosylinositol phosphorylceramide [Golgi] | Golgi apparatus | - | - | -
MIPC synthase | GDP-alpha-D-mannose [Golgi] + inositol-P-ceramide B' (C26) [Golgi] -> GDP [Golgi] + mannosylinositol phosphorylceramide B' (C26) [Golgi] | Golgi apparatus | - | - | -
isa MIPC | mannosylinositol phosphorylceramide B' (C26) [Golgi] -> mannosylinositol phosphorylceramide [Golgi] | Golgi apparatus | - | - | -
MIPC synthase | GDP-alpha-D-mannose [Golgi] + inositol-P-ceramide B (C24) [Golgi] -> GDP [Golgi] + mannosylinositol phosphorylceramide B (C24) [Golgi] | Golgi apparatus | - | - | -
isa MIPC | mannosylinositol phosphorylceramide B (C24) [Golgi] -> 0.964286 mannosylinositol phosphorylceramide [Golgi] | Golgi apparatus | - | - | -
MIPC synthase | GDP-alpha-D-mannose [Golgi] + inositol-P-ceramide B (C26) [Golgi] -> GDP [Golgi] + mannosylinositol phosphorylceramide B (C26) [Golgi] | Golgi apparatus | - | - | -
isa MIPC | mannosylinositol phosphorylceramide B (C26) [Golgi] -> mannosylinositol phosphorylceramide [Golgi] | Golgi apparatus | - | - | -
MIPC synthase | GDP-alpha-D-mannose [Golgi] + inositol-P-ceramide C (C24) [Golgi] -> GDP [Golgi] + mannosylinositol phosphorylceramide C (C24) [Golgi] | Golgi apparatus | - | - | -
isa MIPC | mannosylinositol phosphorylceramide C (C24) [Golgi] -> 0.964286 mannosylinositol phosphorylceramide [Golgi] | Golgi apparatus | - | - | -
MIPC synthase | GDP-alpha-D-mannose [Golgi] + inositol-P-ceramide C (C26) [Golgi] -> GDP [Golgi] + mannosylinositol phosphorylceramide C (C26) [Golgi] | Golgi apparatus | - | - | -
isa MIPC | mannosylinositol phosphorylceramide C (C26) [Golgi] -> mannosylinositol phosphorylceramide [Golgi] | Golgi apparatus | - | - | -
MIPC synthase | GDP-alpha-D-mannose [Golgi] + inositol-P-ceramide D (C24) [Golgi] -> GDP [Golgi] + mannosylinositol phosphorylceramide D (C24) [Golgi] | Golgi apparatus | - | - | -
isa MIPC | mannosylinositol phosphorylceramide D (C24) [Golgi] -> 0.964286 mannosylinositol phosphorylceramide [Golgi] | Golgi apparatus | - | - | -
MIPC synthase | GDP-alpha-D-mannose [Golgi] + inositol-P-ceramide D (C26) [Golgi] -> GDP [Golgi] + mannosylinositol phosphorylceramide D (C26) [Golgi] | Golgi apparatus | - | - | -
isa MIPC | mannosylinositol phosphorylceramide D (C26) [Golgi] -> mannosylinositol phosphorylceramide [Golgi] | Golgi apparatus | - | - | -
NAD diphosphatase | H2O + NAD -> AMP + 2 H+ + NMN | compartment p | - | - | -
NAD kinase | ATP + NAD -> ADP + H+ + NADP(+) | cytosol | - | - | -
NAD kinase | ATP + NAD -> ADP + H+ + NADP(+) | mitochondrion | - | - | -
NAD nucleosidase nuclear | H2O + NAD -> ADP-ribose + H+ + nicotinamide | nucleus | - | - | -
NAD synthase | ATP + deamido-NAD(+) + H2O + L-glutamine <-> AMP + diphosphate + H+ + L-glutamate + NAD | nucleus | - | - | -
NADH kinase | ATP + NADH -> ADP + H+ + NADPH | cytosol | - | - | -
NADH kinase mitochondrial | ATP + NADH -> ADP + H+ + NADPH | mitochondrion | - | - | -
NADH:ubiquinone oxidoreductase | H+ + NADH + ubiquinone-6 -> NAD + ubiquinol-6 | mitochondrion | - | - | -
NAPRtase | H+ + nicotinate + PRPP -> diphosphate + nicotinic acid D-ribonucleotide | mitochondrion | - | - | -
nicotinamide-nucleotide adenylyltransferase | ATP + H+ + NMN -> diphosphate + NAD | nucleus | - | - | -
nicotinate-nucleotide diphosphorylase (carboxylating) | 2 H+ + PRPP + quinolinate -> CO2 + diphosphate + nicotinic acid D-ribonucleotide | mitochondrion | - | - | -
nucleoside diphosphatase | ADP + H2O -> AMP + H+ + phosphate | cytosol | - | - | -
nucleoside diphosphatase | GDP + H2O -> GMP + H+ + phosphate | cytosol | - | - | -
nucleoside diphosphatase | H2O + UDP -> H+ + phosphate + UMP | cytosol | - | - | -
nucleoside diphosphatase | H2O [Golgi] + UDP [Golgi] -> H+ [Golgi] + phosphate [Golgi] + UMP [Golgi] | Golgi apparatus | - | - | -
nucleoside diphosphate kinase | ATP + GDP -> ADP + GTP | cytosol | - | - | -
nucleoside triphosphatase | GTP + H2O -> GDP + H+ + phosphate | cytosol | - | - | -
nucleoside-diphosphatase (GDP), Golgi | GDP [Golgi] + H2O [Golgi] -> GMP [Golgi] + H+ [Golgi] + phosphate [Golgi] | Golgi apparatus | - | - | -
nucleoside-diphosphate kinase (ATP:UDP) | ATP + UDP -> ADP + UTP | cytosol | - | - | -
CTP synthase (NH3) | ammonium + ATP + UTP -> ADP + CTP + 2 H+ + phosphate | cytosol | - | - | -
nucleoside triphosphatase | H2O + UTP -> H+ + phosphate + UDP | cytosol | - | - | -
orotidine-5'-phosphate decarboxylase | H+ + orotidine 5'-(dihydrogen phosphate) -> CO2 + UMP | cytosol | - | - | -
phenylalanyl-tRNA synthetase | ATP + L-phenylalanine + tRNA(Phe), mitchondrial -> AMP + diphosphate + Phe-tRNA(Phe) | mitochondrion | - | - | -
porphobilinogen synthase | 2 5-aminolevulinate -> H+ + 2 H2O + porphobilinogen | cytosol | - | - | -
hydroxymethylbilane synthase | H2O + 4 porphobilinogen -> 4 ammonium + preuroporphyrinogen | cytosol | - | - | -
uroporphyrinogen-III synthase | preuroporphyrinogen -> H2O + uroporphyrinogen III | cytosol | - | - | -
uroporphyrinogen decarboxylase (uroporphyrinogen III) | 4 H+ + uroporphyrinogen III -> 4 CO2 + coproporphyrinogen III | cytosol | - | - | -
coproporphyrinogen oxidase (O2 required) | coproporphyrinogen III + 2 H+ + oxygen -> 2 CO2 + 2 H2O + protoporphyrinogen | cytosol | - | - | -
proline oxidase (NAD) | FAD + L-proline -> 1-pyrroline-5-carboxylate + FADH2 | mitochondrion | - | - | -
protoporphyrinogen oxidase | 3 oxygen + 2 protoporphyrinogen -> 6 H2O + 2 protoporphyrin | mitochondrion | - | - | -
ferrochelatase | iron + protoporphyrin -> ferroheme b + 2 H+ | mitochondrion | - | - | -
Heme O synthase | farnesyl diphosphate + ferroheme b + H2O -> diphosphate + heme o | mitochondrion | - | - | -
heme O monooxygenase | heme o + NADH + oxygen -> H2O + heme a + NAD | mitochondrion | - | - | -
purine-nucleoside phosphorylase | nicotinamide ribose + phosphate -> alpha-D-ribose 1-phosphate + H+ + nicotinamide | cytosol | - | - | -
nicotinamidase | H2O + nicotinamide -> ammonium + nicotinate | cytosol | - | - | -
guanosine phosphorylase | guanosine + phosphate <-> alpha-D-ribose 1-phosphate + guanine | mitochondrion | - | - | -
pyridoxine oxidase | oxygen + pyridoxine -> hydrogen peroxide + pyridoxal | cytosol | - | - | -
pyridoxal oxidase | ammonium + 2 H2O + 0.5 oxygen + pyridoxal -> 2 hydrogen peroxide + pyridoxamine | cytosol | - | - | -
pyridoxamine kinase | ATP + pyridoxamine -> ADP + H+ + pyridoxamine 5'-phosphate | cytosol | - | - | -
pyridoxamine 5'-phosphate oxidase | H2O + oxygen + pyridoxamine 5'-phosphate -> ammonium + hydrogen peroxide + pyridoxal 5'-phosphate | cytosol | - | - | -
pyridoxine 5'-phosphate oxidase | oxygen + pyridoxine 5'-phosphate <-> hydrogen peroxide + pyridoxal 5'-phosphate | cytosol | - | - | -
pyridoxamine phosphatase | H2O + pyridoxamine 5'-phosphate -> phosphate + pyridoxamine | cytosol | - | - | -
pyridoxal kinase | ATP + pyridoxal -> ADP + H+ + pyridoxal 5'-phosphate | cytosol | - | - | -
riboflavin kinase | ATP + riboflavin -> ADP + FMN + H+ | mitochondrion | - | - | -
FMN adenylyltransferase | ATP + FMN + H+ -> diphosphate + FAD | mitochondrion | - | - | -
ribonucleotide reductase | ADP + TRX1 -> dADP + H2O + TRX1 disulphide | nucleus | - | - | -
ribonucleotide reductase | CDP + TRX1 -> dCDP + H2O + TRX1 disulphide | nucleus | - | - | -
ribonucleotide reductase | GDP + TRX1 -> dGDP + H2O + TRX1 disulphide | nucleus | - | - | -
ribosylnicotinamide kinase | ATP + nicotinamide ribose -> ADP + H+ + NMN | cytosol | - | - | -
nicotinamide-nucleotide adenylyltransferase | ATP + H+ + NMN -> diphosphate + NAD | cytosol | - | - | -
S-adenosyl-L-methionine:3-hexaprenyl-4,5-dihydroxylate O-methyltransferase | 3-hexaprenyl-4,5-dihydroxybenzoic acid + S-adenosyl-L-methionine -> 3-hexaprenyl-4-hydroxy-5-methoxybenzoic acid + H+ + S-adenosyl-L-homocysteine | mitochondrion | - | - | -
3-hexaprenyl-4-hydroxy-5-methoxybenzoate decarboxylase | 3-hexaprenyl-4-hydroxy-5-methoxybenzoic acid + H+ -> 2-hexaprenyl-6-methoxyphenol + CO2 | mitochondrion | - | - | -
2-hexaprenyl-6-methoxyphenol monooxygenase | 2-hexaprenyl-6-methoxyphenol + oxygen -> 2-hexaprenyl-6-methoxy-1,4-benzoquinone + H2O | mitochondrion | - | - | -
2-hexaprenyl-6-methoxy-1,4-benzoquinone methyltransferase | 2-hexaprenyl-6-methoxy-1,4-benzoquinone + S-adenosyl-L-methionine -> 2-hexaprenyl-6-methoxy-3-methyl-1,4-benzoquinone + H+ + S-adenosyl-L-homocysteine | mitochondrion | - | - | -
quinone oxidoreductase | 2-hexaprenyl-6-methoxy-3-methyl-1,4-benzoquinone + H+ + NADH + oxygen -> 2-hexaprenyl-5-hydroxy-6-methoxy-3-methyl-1,4-benzoquinone + H2O + NAD | mitochondrion | - | - | -
hexaprenyldihydroxybenzoate methyltransferase | 2-hexaprenyl-5-hydroxy-6-methoxy-3-methyl-1,4-benzoquinone + H+ + S-adenosyl-L-methionine -> S-adenosyl-L-homocysteine + ubiquinol-6 | mitochondrion | - | - | -
serine palmitotransferase | L-serine + palmitoyl-CoA -> 3-ketosphinganine + CO2 + CoA | er | - | - | -
3-dehydrosphinganine reductase | 3-ketosphinganine + 2 H+ + NADPH -> NADP(+) + sphinganine | er | - | - | -
ceramide-1 synthase (24C) | sphinganine + tetracosanoyl-CoA -> ceramide-1 (C24) + CoA + H+ | er | - | - | -
ceramide-1 synthase (26C) | hexacosanoyl-CoA + sphinganine -> ceramide-1 (C26) + CoA + H+ | er | - | - | -
phytosphingosine synthesis | H+ + NADPH + oxygen + sphinganine -> H2O + NADP(+) + phytosphingosine | er | - | - | -
sphingolipid long chain base kinase (sphinganine) | ATP + sphinganine -> ADP + H+ + sphinganine 1-phosphate | er | - | - | -
sphinganine phosphate lyase | sphinganine 1-phosphate -> hexadecanal + O-phosphoethanolamine | er | - | - | -
sphingoid base-phosphate phosphatase (sphinganine 1-phosphatase) | H2O + sphinganine 1-phosphate -> phosphate + sphinganine | er | - | - | -
squalene epoxidase (NAD) | H+ + NADH + oxygen + squalene -> (S)-2,3-epoxysqualene + H2O + NAD | er | - | - | -
squalene epoxidase (NADP) | H+ + NADPH + oxygen + squalene -> (S)-2,3-epoxysqualene + H2O + NADP(+) | er | - | - | -
sucrose hydrolyzing enxyme | H2O + sucrose -> D-fructose + D-glucose | extracellular space | - | - | -
sulfate adenylyltransferase | ATP + H+ + sulphate -> 5'-adenylyl sulfate + diphosphate | cytosol | - | - | -
adenylyl-sulfate kinase | 5'-adenylyl sulfate + ATP -> 3'-phospho-5'-adenylyl sulfate + ADP + H+ | cytosol | - | - | -
sulfate adenylyltransferase (ADP) | ADP + H+ + sulphate -> 5'-adenylyl sulfate + phosphate | cytosol | - | - | -
thiamin diphosphatase | 2 H2O + TDP -> H+ + 2 phosphate + thiamine | extracellular space | - | - | -
thiamin phosphatase | H2O + TMP -> phosphate + thiamine | extracellular space | - | - | -
thioredoxin | hydrogen peroxide + TRX1 -> 2 H2O + TRX1 disulphide | nucleus | - | - | -
threonyl-tRNA synthetase | ATP + L-threonine + tRNA(Thr), mitchondrial -> AMP + diphosphate + Thr-tRNA(Thr) | mitochondrion | - | - | -
trans-pentaprenyltranstransferase | isopentenyl diphosphate + pentaprenyl diphosphate -> diphosphate + hexaprenyl diphosphate | mitochondrion | - | - | -
tryptophanyl-tRNA synthetase | ATP + L-tryptophan + tRNA(Trp), mitchondrial -> AMP + diphosphate + Trp-tRNA(Trp) | mitochondrion | - | - | -
tyrosyl-tRNA synthetase | ATP + L-tyrosine + tRNA(Tyr), mitchondrial -> AMP + diphosphate + Tyr-tRNA(Tyr) | mitochondrion | - | - | -
UMP kinase | ATP + UMP -> ADP + UDP | nucleus | - | - | -
uridylate kinase (dUMP) | ATP + dUMP -> ADP + dUDP | nucleus | - | - | -
valyl-tRNA synthetase | ATP + L-valine + tRNA(Val), mitchondrial -> AMP + diphosphate + Val-tRNA(Val) | mitochondrion | - | - | -
xylose reductase | D-xylose + H+ + NADPH -> NADP(+) + xylitol | cytosol | - | - | -
xylitol dehydrogenase (D-xyulose-forming) | NAD + xylitol -> D-xylulose + H+ + NADH | cytosol | - | - | -
xylulokinase | ATP + D-xylulose -> ADP + D-xylulose 5-phosphate + H+ | cytosol | - | - | -
pyridoxine kinase | ATP + pyridoxine -> ADP + H+ + pyridoxine 5'-phosphate | cytosol | - | - | -
fatty-acid--CoA ligase (dodecanoate), ER membrane | CoA + ATP + laurate <-> lauroyl-CoA + AMP + diphosphate | erm | - | - | -
elongase I (3-oxotetradecanoyl-CoA) | lauroyl-CoA + malonyl-CoA + H+ -> CO2 + CoA + 3-oxotetradecanoyl-CoA | erm | - | - | -
B-ketoacyl-CoA reductase ((S)-3-hydroxytetradecanoyl-CoA) | H+ + 3-oxotetradecanoyl-CoA + NADPH -> NADP(+) + (S)-3-hydroxytetradecanoyl-CoA | erm | - | - | -
B-hydroxyacyl-CoA dehydratase (trans-tetradec-2-enoyl-CoA) | (S)-3-hydroxytetradecanoyl-CoA <-> H2O + trans-tetradec-2-enoyl-CoA | erm | - | - | -
trans-2-enoyl-CoA reductase (n-C14:0CoA) | H+ + NADPH + trans-tetradec-2-enoyl-CoA -> myristoyl-CoA + NADP(+) | erm | - | - | -
elongase I (3-oxopalmitoyl-CoA) | malonyl-CoA + H+ + myristoyl-CoA -> CO2 + CoA + 3-oxopalmitoyl-CoA | erm | - | - | -
B-ketoacyl-CoA reductase ((S)-3-hydroxypalmitoyl-CoA) | H+ + 3-oxopalmitoyl-CoA + NADPH -> NADP(+) + (S)-3-hydroxypalmitoyl-CoA | erm | - | - | -
B-hydroxyacyl-CoA dehydratase (trans-hexadec-2-enoyl-CoA) | (S)-3-hydroxypalmitoyl-CoA <-> H2O + trans-hexadec-2-enoyl-CoA | erm | - | - | -
trans-2-enoyl-CoA reductase (n-C16:0CoA) | H+ + NADPH + trans-hexadec-2-enoyl-CoA -> palmitoyl-CoA + NADP(+) | erm | - | - | -
elongase II (3-oxooctadecanoyl-CoA) | malonyl-CoA + H+ + palmitoyl-CoA -> CO2 + CoA + 3-oxooctadecanoyl-CoA | erm | - | - | -
B-ketoacyl-CoA reductase (3-hydroxyoctadecanoyl-CoA) | H+ + 3-oxooctadecanoyl-CoA + NADPH -> NADP(+) + 3-hydroxyoctadecanoyl-CoA | erm | - | - | -
B-hydroxyacyl-CoA dehydratase (trans-octadec-2-enoyl-CoA) | 3-hydroxyoctadecanoyl-CoA <-> H2O + trans-octadec-2-enoyl-CoA | erm | - | - | -
trans-2-enoyl-CoA reductase (n-C18:0CoA) | H+ + NADPH + trans-octadec-2-enoyl-CoA -> stearoyl-CoA + NADP(+) | erm | - | - | -
elongase II or III (3-oxoicosanoyl-CoA) | malonyl-CoA + H+ + stearoyl-CoA -> CO2 + CoA + 3-oxoicosanoyl-CoA | erm | - | - | -
B-ketoacyl-CoA reductase (3-hydroxyicosanoyl-CoA) | H+ + 3-oxoicosanoyl-CoA + NADPH -> NADP(+) + 3-hydroxyicosanoyl-CoA | erm | - | - | -
B-hydroxyacyl-CoA dehydratase (trans-icos-2-enoyl-CoA) | 3-hydroxyicosanoyl-CoA <-> H2O + trans-icos-2-enoyl-CoA | erm | - | - | -
trans-2-enoyl-CoA reductase (n-C20:0CoA) | H+ + NADPH + trans-icos-2-enoyl-CoA -> icosanoyl-CoA + NADP(+) | erm | - | - | -
elongase II or III (3-oxodocosanoyl-CoA) | malonyl-CoA + H+ + icosanoyl-CoA -> CO2 + CoA + 3-oxodocosanoyl-CoA | erm | - | - | -
B-ketoacyl-CoA reductase (3-hydroxydocosanoyl-CoA) | H+ + 3-oxodocosanoyl-CoA + NADPH -> NADP(+) + 3-hydroxydocosanoyl-CoA | erm | - | - | -
B-hydroxyacyl-CoA dehydratase (trans-docos-2-enoyl-CoA) | 3-hydroxydocosanoyl-CoA <-> H2O + trans-docos-2-enoyl-CoA | erm | - | - | -
trans-2-enoyl-CoA reductase (n-C22:0CoA) | H+ + NADPH + trans-docos-2-enoyl-CoA -> docosanoyl-CoA + NADP(+) | erm | - | - | -
elongase II or III (3-oxotetracosanoyl-CoA) | malonyl-CoA + H+ + docosanoyl-CoA -> CO2 + CoA + 3-oxotetracosanoyl-CoA | erm | - | - | -
B-ketoacyl-CoA reductase (3-hydroxytetracosanoyl-CoA) | H+ + 3-oxotetracosanoyl-CoA + NADPH -> NADP(+) + 3-hydroxytetracosanoyl-CoA | erm | - | - | -
B-hydroxyacyl-CoA dehydratase (trans-tetracos-2-enoyl-CoA) | 3-hydroxytetracosanoyl-CoA <-> H2O + trans-tetracos-2-enoyl-CoA | erm | - | - | -
trans-2-enoyl-CoA reductase (n-C24:0CoA) | H+ + NADPH + trans-tetracos-2-enoyl-CoA -> tetracosanoyl-CoA + NADP(+) | erm | - | - | -
elongase III (3-oxohexacosanoyl-CoA) | malonyl-CoA + H+ + tetracosanoyl-CoA -> CO2 + CoA + 3-oxohexacosanoyl-CoA | erm | - | - | -
B-ketoacyl-CoA reductase ((S)-3-hydroxyhexacosanoyl-CoA) | H+ + 3-oxohexacosanoyl-CoA + NADPH -> NADP(+) + (S)-3-hydroxyhexacosanoyl-CoA | erm | - | - | -
B-hydroxyacyl-CoA dehydratase (trans-hexacos-2-enoyl-CoA) | (S)-3-hydroxyhexacosanoyl-CoA <-> H2O + trans-hexacos-2-enoyl-CoA | erm | - | - | -
trans-2-enoyl-CoA reductase (n-C26:0CoA) | H+ + NADPH + trans-hexacos-2-enoyl-CoA -> NADP(+) + hexacosanoyl-CoA | erm | - | - | -
fatty-acid--CoA ligase (cerotic acid), ER membrane | CoA + ATP + cerotic acid <-> hexacosanoyl-CoA + AMP + diphosphate | erm | - | - | -
fatty-acid--CoA ligase (lignoceric acid), ER membrane | CoA + ATP + lignoceric acid <-> tetracosanoyl-CoA + AMP + diphosphate | erm | - | - | -
fatty-acid--CoA ligase (behenate), ER membrane | CoA + ATP + behenate <-> docosanoyl-CoA + AMP + diphosphate | erm | - | - | -
stearoyl-CoA desaturase (n-C18:0CoA -> n-C18:1CoA), ER membrane | H+ + stearoyl-CoA + oxygen + NADH -> 2 H2O + NAD + oleoyl-CoA | erm | - | - | -
acyl-CoA:sterol acyltransferase (oleoyl-CoA:episterol), ER membrane | oleoyl-CoA + episterol <-> CoA + episteryl oleate | erm | - | - | -
acyl-CoA:sterol acyltransferase (oleoyl-CoA:ergosterol), ER membrane | oleoyl-CoA + ergosterol <-> CoA + ergosteryl oleate | erm | - | - | -
isa ergosterol ester for ergosteryl oleate | ergosteryl oleate -> ergosterol ester | erm | - | - | -
acyl-CoA:sterol acyltransferase (oleoyl-CoA:fecosterol), ER membrane | oleoyl-CoA + fecosterol <-> CoA + fecosteryl oleate | erm | - | - | -
acyl-CoA:sterol acyltransferase (oleoyl-CoA:lanosterol), ER membrane | oleoyl-CoA + lanosterol <-> CoA + lanosteryl oleate | erm | - | - | -
acyl-CoA:sterol acyltransferase (oleoyl-CoA:zymosterol), ER membrane | oleoyl-CoA + zymosterol <-> CoA + zymosteryl oleate | erm | - | - | -
fatty-acid--CoA ligase (octadecenoate), ER membrane | CoA + ATP + oleate <-> oleoyl-CoA + AMP + diphosphate | erm | - | - | -
glycerol-3-phosphate acyltransferase (18:1), ER membrane | oleoyl-CoA + glycerol 3-phosphate -> CoA + 1-acyl-sn-glycerol 3-phosphate (18:1) | erm | - | - | -
1-acyl-sn-glycerol-3-phosphate acyltransferase (1-18:1, 2-16:1), ER membrane | palmitoleoyl-CoA + 1-acyl-sn-glycerol 3-phosphate (18:1) -> CoA + phosphatidate (1-18:1, 2-16:1) | erm | - | - | -
PA phosphatase (1-18:1, 2-16:1), ER membrane | H2O + phosphatidate (1-18:1, 2-16:1) -> phosphate + diglyceride (1-18:1, 2-16:1) | erm | - | - | -
diacylglycerol acyltransferase (1-18:1, 2-16:1, 3-16:0), ER membrane | palmitoyl-CoA + diglyceride (1-18:1, 2-16:1) -> CoA + triglyceride (1-18:1, 2-16:1, 3-16:0) | erm | - | - | -
isa triglyceride for TAG (1-18:1, 2-16:1, 3-16:0) | triglyceride (1-18:1, 2-16:1, 3-16:0) -> 0.654321 triglyceride | erm | - | - | -
diacylglycerol acyltransferase (1-18:1, 2-16:1, 3-16:1), ER membrane | palmitoleoyl-CoA + diglyceride (1-18:1, 2-16:1) -> CoA + triglyceride (1-18:1, 2-16:1, 3-16:1) | erm | - | - | -
PE (1-16:0, 2-16:1) diacylglycerol (1-18:1, 2-16:1) acyltransferase, ER membrane | diglyceride (1-18:1, 2-16:1) + phosphatidylethanolamine (1-16:0, 2-16:1) <-> triglyceride (1-18:1, 2-16:1, 3-16:1) + 1-acylglycerophosphoethanolamine (16:0) | erm | - | - | -
PE (1-16:1, 2-16:1) diacylglycerol (1-18:1, 2-16:1) acyltransferase, ER membrane | diglyceride (1-18:1, 2-16:1) + phosphatidylethanolamine (1-16:1, 2-16:1) <-> triglyceride (1-18:1, 2-16:1, 3-16:1) + 1-acylglycerophosphoethanolamine (16:1) | erm | - | - | -
PE (1-18:0, 2-16:1) diacylglycerol (1-18:1, 2-16:1) acyltransferase, ER membrane | diglyceride (1-18:1, 2-16:1) + phosphatidylethanolamine (1-18:0, 2-16:1) <-> triglyceride (1-18:1, 2-16:1, 3-16:1) + 1-acylglycerophosphoethanolamine (18:0) | erm | - | - | -
PE (1-18:1, 2-16:1) diacylglycerol (1-18:1, 2-16:1) acyltransferase, ER membrane | diglyceride (1-18:1, 2-16:1) + phosphatidylethanolamine (1-18:1, 2-16:1) <-> triglyceride (1-18:1, 2-16:1, 3-16:1) + 1-acylglycerophosphoethanolamine (18:1) | erm | - | - | -
PC (1-16:0, 2-16:1) diacylglycerol (1-18:1, 2-16:1) acyltransferase, ER membrane | diglyceride (1-18:1, 2-16:1) + phosphatidylcholine (1-16:0, 2-16:1) <-> triglyceride (1-18:1, 2-16:1, 3-16:1) + 1-acylglycerophosphocholine (16:0) | erm | - | - | -
PC (1-16:1, 2-16:1) diacylglycerol (1-18:1, 2-16:1) acyltransferase, ER membrane | diglyceride (1-18:1, 2-16:1) + phosphatidylcholine (1-16:1, 2-16:1) <-> triglyceride (1-18:1, 2-16:1, 3-16:1) + 1-acylglycerophosphocholine (16:1) | erm | - | - | -
PC (1-18:0, 2-16:1) diacylglycerol (1-18:1, 2-16:1) acyltransferase, ER membrane | diglyceride (1-18:1, 2-16:1) + phosphatidylcholine (1-18:0, 2-16:1) <-> triglyceride (1-18:1, 2-16:1, 3-16:1) + 1-acylglycerophosphocholine (18:0) | erm | - | - | -
PC (1-18:1, 2-16:1) diacylglycerol (1-18:1, 2-16:1) acyltransferase, ER membrane | diglyceride (1-18:1, 2-16:1) + phosphatidylcholine (1-18:1, 2-16:1) <-> triglyceride (1-18:1, 2-16:1, 3-16:1) + 1-acylglycerophosphocholine (18:1) | erm | - | - | -
isa triglyceride for TAG (1-18:1, 2-16:1, 3-16:1) | triglyceride (1-18:1, 2-16:1, 3-16:1) -> 0.654321 triglyceride | erm | - | - | -
PC (1-18:1, 2-16:1) diacylglycerol (1-16:0, 2-16:1) acyltransferase, ER membrane | diglyceride (1-16:0, 2-16:1) + phosphatidylcholine (1-18:1, 2-16:1) <-> triglyceride (1-16:0, 2-16:1, 3-16:1) + 1-acylglycerophosphocholine (18:1) | erm | - | - | -
PE (1-16:0, 2-16:1) diacylglycerol (1-16:0, 2-16:1) acyltransferase, ER membrane | diglyceride (1-16:0, 2-16:1) + phosphatidylethanolamine (1-16:0, 2-16:1) <-> triglyceride (1-16:0, 2-16:1, 3-16:1) + 1-acylglycerophosphoethanolamine (16:0) | erm | - | - | -
PE (1-16:1, 2-16:1) diacylglycerol (1-16:0, 2-16:1) acyltransferase, ER membrane | diglyceride (1-16:0, 2-16:1) + phosphatidylethanolamine (1-16:1, 2-16:1) <-> triglyceride (1-16:0, 2-16:1, 3-16:1) + 1-acylglycerophosphoethanolamine (16:1) | erm | - | - | -
PE (1-18:0, 2-16:1) diacylglycerol (1-16:0, 2-16:1) acyltransferase, ER membrane | diglyceride (1-16:0, 2-16:1) + phosphatidylethanolamine (1-18:0, 2-16:1) <-> triglyceride (1-16:0, 2-16:1, 3-16:1) + 1-acylglycerophosphoethanolamine (18:0) | erm | - | - | -
PE (1-18:1, 2-16:1) diacylglycerol (1-16:0, 2-16:1) acyltransferase, ER membrane | diglyceride (1-16:0, 2-16:1) + phosphatidylethanolamine (1-18:1, 2-16:1) <-> triglyceride (1-16:0, 2-16:1, 3-16:1) + 1-acylglycerophosphoethanolamine (18:1) | erm | - | - | -
PC (1-16:0, 2-16:1) diacylglycerol (1-16:0, 2-16:1) acyltransferase, ER membrane | diglyceride (1-16:0, 2-16:1) + phosphatidylcholine (1-16:0, 2-16:1) <-> triglyceride (1-16:0, 2-16:1, 3-16:1) + 1-acylglycerophosphocholine (16:0) | erm | - | - | -
PC (1-16:1, 2-16:1) diacylglycerol (1-16:0, 2-16:1) acyltransferase, ER membrane | diglyceride (1-16:0, 2-16:1) + phosphatidylcholine (1-16:1, 2-16:1) <-> triglyceride (1-16:0, 2-16:1, 3-16:1) + 1-acylglycerophosphocholine (16:1) | erm | - | - | -
PC (1-18:0, 2-16:1) diacylglycerol (1-16:0, 2-16:1) acyltransferase, ER membrane | diglyceride (1-16:0, 2-16:1) + phosphatidylcholine (1-18:0, 2-16:1) <-> triglyceride (1-16:0, 2-16:1, 3-16:1) + 1-acylglycerophosphocholine (18:0) | erm | - | - | -
isa triglyceride for TAG (1-16:0, 2-16:1, 3-16:1) | triglyceride (1-16:0, 2-16:1, 3-16:1) -> 0.62963 triglyceride | erm | - | - | -
PC (1-18:0, 2-18:1) diacylglycerol (1-16:0, 2-16:1) acyltransferase, ER membrane | diglyceride (1-16:0, 2-16:1) + phosphatidylcholine (1-18:0, 2-18:1) <-> triglyceride (1-16:0, 2-16:1, 3-18:1) + 1-acylglycerophosphocholine (18:0) | erm | - | - | -
PE (1-16:0, 2-18:1) diacylglycerol (1-16:0, 2-16:1) acyltransferase, ER membrane | diglyceride (1-16:0, 2-16:1) + phosphatidylethanolamine (1-16:0, 2-18:1) <-> triglyceride (1-16:0, 2-16:1, 3-18:1) + 1-acylglycerophosphoethanolamine (16:0) | erm | - | - | -
PE (1-16:1, 2-18:1) diacylglycerol (1-16:0, 2-16:1) acyltransferase, ER membrane | diglyceride (1-16:0, 2-16:1) + phosphatidylethanolamine (1-16:1, 2-18:1) <-> triglyceride (1-16:0, 2-16:1, 3-18:1) + 1-acylglycerophosphoethanolamine (16:1) | erm | - | - | -
PE (1-18:0, 2-18:1) diacylglycerol (1-16:0, 2-16:1) acyltransferase, ER membrane | diglyceride (1-16:0, 2-16:1) + phosphatidylethanolamine (1-18:0, 2-18:1) <-> triglyceride (1-16:0, 2-16:1, 3-18:1) + 1-acylglycerophosphoethanolamine (18:0) | erm | - | - | -
PE (1-18:1, 2-18:1) diacylglycerol (1-16:0, 2-16:1) acyltransferase, ER membrane | diglyceride (1-16:0, 2-16:1) + phosphatidylethanolamine (1-18:1, 2-18:1) <-> triglyceride (1-16:0, 2-16:1, 3-18:1) + 1-acylglycerophosphoethanolamine (18:1) | erm | - | - | -
PC (1-16:0, 2-18:1) diacylglycerol (1-16:0, 2-16:1) acyltransferase, ER membrane | diglyceride (1-16:0, 2-16:1) + phosphatidylcholine (1-16:0, 2-18:1) <-> triglyceride (1-16:0, 2-16:1, 3-18:1) + 1-acylglycerophosphocholine (16:0) | erm | - | - | -
PC (1-16:1, 2-18:1) diacylglycerol (1-16:0, 2-16:1) acyltransferase, ER membrane | diglyceride (1-16:0, 2-16:1) + phosphatidylcholine (1-16:1, 2-18:1) <-> triglyceride (1-16:0, 2-16:1, 3-18:1) + 1-acylglycerophosphocholine (16:1) | erm | - | - | -
PC (1-18:1, 2-18:1) diacylglycerol (1-16:0, 2-16:1) acyltransferase, ER membrane | diglyceride (1-16:0, 2-16:1) + phosphatidylcholine (1-18:1, 2-18:1) <-> triglyceride (1-16:0, 2-16:1, 3-18:1) + 1-acylglycerophosphocholine (18:1) | erm | - | - | -
isa triglyceride for TAG (1-16:0, 2-16:1, 3-18:1) | triglyceride (1-16:0, 2-16:1, 3-18:1) -> 0.654321 triglyceride | erm | - | - | -
PC (1-18:1, 2-16:1) diacylglycerol (1-16:1, 2-16:1) acyltransferase, ER membrane | diglyceride (1-16:1, 2-16:1) + phosphatidylcholine (1-18:1, 2-16:1) <-> triglyceride (1-16:1, 2-16:1, 3-16:1) + 1-acylglycerophosphocholine (18:1) | erm | - | - | -
PE (1-16:0, 2-16:1) diacylglycerol (1-16:1, 2-16:1) acyltransferase, ER membrane | diglyceride (1-16:1, 2-16:1) + phosphatidylethanolamine (1-16:0, 2-16:1) <-> triglyceride (1-16:1, 2-16:1, 3-16:1) + 1-acylglycerophosphoethanolamine (16:0) | erm | - | - | -
PE (1-16:1, 2-16:1) diacylglycerol (1-16:1, 2-16:1) acyltransferase, ER membrane | diglyceride (1-16:1, 2-16:1) + phosphatidylethanolamine (1-16:1, 2-16:1) <-> triglyceride (1-16:1, 2-16:1, 3-16:1) + 1-acylglycerophosphoethanolamine (16:1) | erm | - | - | -
PE (1-18:0, 2-16:1) diacylglycerol (1-16:1, 2-16:1) acyltransferase, ER membrane | diglyceride (1-16:1, 2-16:1) + phosphatidylethanolamine (1-18:0, 2-16:1) <-> triglyceride (1-16:1, 2-16:1, 3-16:1) + 1-acylglycerophosphoethanolamine (18:0) | erm | - | - | -
PE (1-18:1, 2-16:1) diacylglycerol (1-16:1, 2-16:1) acyltransferase, ER membrane | diglyceride (1-16:1, 2-16:1) + phosphatidylethanolamine (1-18:1, 2-16:1) <-> triglyceride (1-16:1, 2-16:1, 3-16:1) + 1-acylglycerophosphoethanolamine (18:1) | erm | - | - | -
PC (1-16:0, 2-16:1) diacylglycerol (1-16:1, 2-16:1) acyltransferase, ER membrane | diglyceride (1-16:1, 2-16:1) + phosphatidylcholine (1-16:0, 2-16:1) <-> triglyceride (1-16:1, 2-16:1, 3-16:1) + 1-acylglycerophosphocholine (16:0) | erm | - | - | -
PC (1-16:1, 2-16:1) diacylglycerol (1-16:1, 2-16:1) acyltransferase, ER membrane | diglyceride (1-16:1, 2-16:1) + phosphatidylcholine (1-16:1, 2-16:1) <-> triglyceride (1-16:1, 2-16:1, 3-16:1) + 1-acylglycerophosphocholine (16:1) | erm | - | - | -
PC (1-18:0, 2-16:1) diacylglycerol (1-16:1, 2-16:1) acyltransferase, ER membrane | diglyceride (1-16:1, 2-16:1) + phosphatidylcholine (1-18:0, 2-16:1) <-> triglyceride (1-16:1, 2-16:1, 3-16:1) + 1-acylglycerophosphocholine (18:0) | erm | - | - | -
isa triglyceride for TAG (1-16:1, 2-16:1, 3-16:1) | triglyceride (1-16:1, 2-16:1, 3-16:1) -> 0.62963 triglyceride | erm | - | - | -
PC (1-18:0, 2-18:1) diacylglycerol (1-16:1, 2-16:1) acyltransferase, ER membrane | diglyceride (1-16:1, 2-16:1) + phosphatidylcholine (1-18:0, 2-18:1) <-> triglyceride (1-16:1, 2-16:1, 3-18:1) + 1-acylglycerophosphocholine (18:0) | erm | - | - | -
PE (1-16:0, 2-18:1) diacylglycerol (1-16:1, 2-16:1) acyltransferase, ER membrane | diglyceride (1-16:1, 2-16:1) + phosphatidylethanolamine (1-16:0, 2-18:1) <-> triglyceride (1-16:1, 2-16:1, 3-18:1) + 1-acylglycerophosphoethanolamine (16:0) | erm | - | - | -
PE (1-16:1, 2-18:1) diacylglycerol (1-16:1, 2-16:1) acyltransferase, ER membrane | diglyceride (1-16:1, 2-16:1) + phosphatidylethanolamine (1-16:1, 2-18:1) <-> triglyceride (1-16:1, 2-16:1, 3-18:1) + 1-acylglycerophosphoethanolamine (16:1) | erm | - | - | -
PE (1-18:0, 2-18:1) diacylglycerol (1-16:1, 2-16:1) acyltransferase, ER membrane | diglyceride (1-16:1, 2-16:1) + phosphatidylethanolamine (1-18:0, 2-18:1) <-> triglyceride (1-16:1, 2-16:1, 3-18:1) + 1-acylglycerophosphoethanolamine (18:0) | erm | - | - | -
PE (1-18:1, 2-18:1) diacylglycerol (1-16:1, 2-16:1) acyltransferase, ER membrane | diglyceride (1-16:1, 2-16:1) + phosphatidylethanolamine (1-18:1, 2-18:1) <-> triglyceride (1-16:1, 2-16:1, 3-18:1) + 1-acylglycerophosphoethanolamine (18:1) | erm | - | - | -
PC (1-16:0, 2-18:1) diacylglycerol (1-16:1, 2-16:1) acyltransferase, ER membrane | diglyceride (1-16:1, 2-16:1) + phosphatidylcholine (1-16:0, 2-18:1) <-> triglyceride (1-16:1, 2-16:1, 3-18:1) + 1-acylglycerophosphocholine (16:0) | erm | - | - | -
PC (1-16:1, 2-18:1) diacylglycerol (1-16:1, 2-16:1) acyltransferase, ER membrane | diglyceride (1-16:1, 2-16:1) + phosphatidylcholine (1-16:1, 2-18:1) <-> triglyceride (1-16:1, 2-16:1, 3-18:1) + 1-acylglycerophosphocholine (16:1) | erm | - | - | -
PC (1-18:1, 2-18:1) diacylglycerol (1-16:1, 2-16:1) acyltransferase, ER membrane | diglyceride (1-16:1, 2-16:1) + phosphatidylcholine (1-18:1, 2-18:1) <-> triglyceride (1-16:1, 2-16:1, 3-18:1) + 1-acylglycerophosphocholine (18:1) | erm | - | - | -
isa triglyceride for TAG (1-16:1, 2-16:1, 3-18:1) | triglyceride (1-16:1, 2-16:1, 3-18:1) -> 0.654321 triglyceride | erm | - | - | -
PC (1-18:1, 2-16:1) diacylglycerol (1-18:0, 2-16:1) acyltransferase, ER membrane | diglyceride (1-18:0, 2-16:1) + phosphatidylcholine (1-18:1, 2-16:1) <-> triglyceride (1-18:0, 2-16:1, 3-16:1) + 1-acylglycerophosphocholine (18:1) | erm | - | - | -
PE (1-16:0, 2-16:1) diacylglycerol (1-18:0, 2-16:1) acyltransferase, ER membrane | diglyceride (1-18:0, 2-16:1) + phosphatidylethanolamine (1-16:0, 2-16:1) <-> triglyceride (1-18:0, 2-16:1, 3-16:1) + 1-acylglycerophosphoethanolamine (16:0) | erm | - | - | -
PE (1-16:1, 2-16:1) diacylglycerol (1-18:0, 2-16:1) acyltransferase, ER membrane | diglyceride (1-18:0, 2-16:1) + phosphatidylethanolamine (1-16:1, 2-16:1) <-> triglyceride (1-18:0, 2-16:1, 3-16:1) + 1-acylglycerophosphoethanolamine (16:1) | erm | - | - | -
PE (1-18:0, 2-16:1) diacylglycerol (1-18:0, 2-16:1) acyltransferase, ER membrane | diglyceride (1-18:0, 2-16:1) + phosphatidylethanolamine (1-18:0, 2-16:1) <-> triglyceride (1-18:0, 2-16:1, 3-16:1) + 1-acylglycerophosphoethanolamine (18:0) | erm | - | - | -
PE (1-18:1, 2-16:1) diacylglycerol (1-18:0, 2-16:1) acyltransferase, ER membrane | diglyceride (1-18:0, 2-16:1) + phosphatidylethanolamine (1-18:1, 2-16:1) <-> triglyceride (1-18:0, 2-16:1, 3-16:1) + 1-acylglycerophosphoethanolamine (18:1) | erm | - | - | -
PC (1-16:0, 2-16:1) diacylglycerol (1-18:0, 2-16:1) acyltransferase, ER membrane | diglyceride (1-18:0, 2-16:1) + phosphatidylcholine (1-16:0, 2-16:1) <-> triglyceride (1-18:0, 2-16:1, 3-16:1) + 1-acylglycerophosphocholine (16:0) | erm | - | - | -
PC (1-16:1, 2-16:1) diacylglycerol (1-18:0, 2-16:1) acyltransferase, ER membrane | diglyceride (1-18:0, 2-16:1) + phosphatidylcholine (1-16:1, 2-16:1) <-> triglyceride (1-18:0, 2-16:1, 3-16:1) + 1-acylglycerophosphocholine (16:1) | erm | - | - | -
PC (1-18:0, 2-16:1) diacylglycerol (1-18:0, 2-16:1) acyltransferase, ER membrane | diglyceride (1-18:0, 2-16:1) + phosphatidylcholine (1-18:0, 2-16:1) <-> triglyceride (1-18:0, 2-16:1, 3-16:1) + 1-acylglycerophosphocholine (18:0) | erm | - | - | -
isa triglyceride for TAG (1-18:0, 2-16:1, 3-16:1) | triglyceride (1-18:0, 2-16:1, 3-16:1) -> 0.654321 triglyceride | erm | - | - | -
PC (1-18:0, 2-18:1) diacylglycerol (1-18:0, 2-16:1) acyltransferase, ER membrane | diglyceride (1-18:0, 2-16:1) + phosphatidylcholine (1-18:0, 2-18:1) <-> triglyceride (1-18:0, 2-16:1, 3-18:1) + 1-acylglycerophosphocholine (18:0) | erm | - | - | -
PE (1-16:0, 2-18:1) diacylglycerol (1-18:0, 2-16:1) acyltransferase, ER membrane | diglyceride (1-18:0, 2-16:1) + phosphatidylethanolamine (1-16:0, 2-18:1) <-> triglyceride (1-18:0, 2-16:1, 3-18:1) + 1-acylglycerophosphoethanolamine (16:0) | erm | - | - | -
PE (1-16:1, 2-18:1) diacylglycerol (1-18:0, 2-16:1) acyltransferase, ER membrane | diglyceride (1-18:0, 2-16:1) + phosphatidylethanolamine (1-16:1, 2-18:1) <-> triglyceride (1-18:0, 2-16:1, 3-18:1) + 1-acylglycerophosphoethanolamine (16:1) | erm | - | - | -
PE (1-18:0, 2-18:1) diacylglycerol (1-18:0, 2-16:1) acyltransferase, ER membrane | diglyceride (1-18:0, 2-16:1) + phosphatidylethanolamine (1-18:0, 2-18:1) <-> triglyceride (1-18:0, 2-16:1, 3-18:1) + 1-acylglycerophosphoethanolamine (18:0) | erm | - | - | -
PE (1-18:1, 2-18:1) diacylglycerol (1-18:0, 2-16:1) acyltransferase, ER membrane | diglyceride (1-18:0, 2-16:1) + phosphatidylethanolamine (1-18:1, 2-18:1) <-> triglyceride (1-18:0, 2-16:1, 3-18:1) + 1-acylglycerophosphoethanolamine (18:1) | erm | - | - | -
PC (1-16:0, 2-18:1) diacylglycerol (1-18:0, 2-16:1) acyltransferase, ER membrane | diglyceride (1-18:0, 2-16:1) + phosphatidylcholine (1-16:0, 2-18:1) <-> triglyceride (1-18:0, 2-16:1, 3-18:1) + 1-acylglycerophosphocholine (16:0) | erm | - | - | -
PC (1-16:1, 2-18:1) diacylglycerol (1-18:0, 2-16:1) acyltransferase, ER membrane | diglyceride (1-18:0, 2-16:1) + phosphatidylcholine (1-16:1, 2-18:1) <-> triglyceride (1-18:0, 2-16:1, 3-18:1) + 1-acylglycerophosphocholine (16:1) | erm | - | - | -
PC (1-18:1, 2-18:1) diacylglycerol (1-18:0, 2-16:1) acyltransferase, ER membrane | diglyceride (1-18:0, 2-16:1) + phosphatidylcholine (1-18:1, 2-18:1) <-> triglyceride (1-18:0, 2-16:1, 3-18:1) + 1-acylglycerophosphocholine (18:1) | erm | - | - | -